Tryptophan metabolism in an organism or community that the file does not name
Subsystem of 100 (emmaatlls/git_repository_emma), a genome-scale metabolic model of an organism or community that the file does not name. It holds 4 reactions and 4 genes.
The model file names no subsystems; reactions are grouped by the subsystem or pathway that their identifiers have in BiGG, VMH, KEGG or MetaCyc, so a group may be only a fragment of its pathway.

1. L-Tryptophan decarboxy-lyase, EC 4.1.1.28
   H+ + L-Tryptophan → CO2 + Tryptamine cytosol  (cytosol)
   Genes: DNMBOK_01039

2. Tryptamine:oxygen oxidoreductase(deaminating)(flavin-containing), EC 1.4.3.21, 1.4.3.22, 1.4.3.4, 1.4.3.5, 1.4.3.6, 1.5.3.17
   H2O + O2 + Tryptamine cytosol → Hydrogen peroxide + Indole 3 acetaldehyde + Ammonium  (cytosol)

3. Aldehyde dehydrogenase (indole-3-acetaldehyde, NAD), EC 1.2.1.3
   H2O + Indole 3 acetaldehyde + NAD+ → 2 H+ + Indole 3 acetate + NADH  (cytosol)
   Genes: DNMBOK_00731 or DNMBOK_04177

4. ODH2E
   2 Oxoadipate + CoA + NAD+ → CO2 + Glutaryl-CoA mitochondria + NADH  (cytosol)
   Genes: DNMBOK_00758